Alternate Carbon Metabolism in an organism or community that the file does not name
Subsystem of SRR9220403.asm1 (Gibbons-Lab/2021_microbiome_course_data), a genome-scale metabolic model of an organism or community that the file does not name. It holds 205 reactions and 236 genes.
The model file names no subsystems; reactions are grouped by the subsystem or pathway that their identifiers have in BiGG, VMH, KEGG or MetaCyc, so a group may be only a fragment of its pathway.

reaction | equation | compartment | EC | gene rule | PMID
12PPDt: S-Propane-1,2-diol facilitated transport | (S)-Propane-1,2-diol [extracellular space] ⇌ (S)-Propane-1,2-diol [cytosol] | several | - | k141_18_29 | -
LCARS: Lacaldehyde reductase (S-propane-1,2-diol forming) | H+ + L-Lactaldehyde + Nicotinamide adenine dinucleotide - reduced ⇌ (S)-Propane-1,2-diol + Nicotinamide adenine dinucleotide | cytosol | 1.1.1.77 | k141_720_15 or k141_822_77 | -
13PPDH2: 1,3-propanediol dehydrogenase | 3-Hydroxypropanal + H+ + Nicotinamide adenine dinucleotide phosphate - reduced ⇌ 1,3-Propanediol + Nicotinamide adenine dinucleotide phosphate | cytosol | - | k141_390_23 | -
2DGLCNRx: 2-dehydro-D-gluconate reductase (NADH) | 2-Dehydro-D-gluconate + H+ + Nicotinamide adenine dinucleotide - reduced → D-Gluconate + Nicotinamide adenine dinucleotide | cytosol | - | k141_703_21 | -
5DKGR: 5-keto-D-gluconate 5-reductase | D-Gluconate + Nicotinamide adenine dinucleotide ⇌ 5-Dehydro-D-gluconate + H+ + Nicotinamide adenine dinucleotide - reduced | cytosol | - | k141_229_120 or k141_822_31 | -
5DGLCNR: 5-dehydro-D-gluconate reductase | 5-Dehydro-D-gluconate + H+ + Nicotinamide adenine dinucleotide phosphate - reduced → D-Gluconate + Nicotinamide adenine dinucleotide phosphate | cytosol | 1.1.1.69 | k141_229_120 or k141_822_31 | -
GNK: Gluconokinase | ATP + D-Gluconate → 6-Phospho-D-gluconate + ADP + H+ | cytosol | 2.7.1.12 | k141_229_122 or k141_557_97 | -
GNP: Phosphogluconate phosphatase | 6-Phospho-D-gluconate + H2O → D-Gluconate + Phosphate | cytosol | - | k141_229_34 or k141_683_32 | -
IDOND: L-idonate 5-dehydrogenase | 5-Dehydro-D-gluconate + H+ + Nicotinamide adenine dinucleotide - reduced ⇌ L-Idonate + Nicotinamide adenine dinucleotide | cytosol | 1.1.1.264, 1.1.1.366 | - | -
2DGLCNRy: 2-dehydro-D-gluconate reductase (NADPH) | 2-Dehydro-D-gluconate + H+ + Nicotinamide adenine dinucleotide phosphate - reduced → D-Gluconate + Nicotinamide adenine dinucleotide phosphate | cytosol | 1.1.1.215 | k141_703_21 | -
2HH24DDH1: 2hh24dd hydratase | 2-Hydroxyhepta-2-4-dienedioate + H2O → 2,4-Dihydroxyhept-2-enedioate | cytosol | - | k141_720_9 | -
DHEDAA: 2,4-dihydroxyhept-2-ene-1,7-dioic acid aldolase | 2,4-Dihydroxyhept-2-enedioate → Pyruvate + Succinic semialdehyde | cytosol | 4.1.2.52 | k141_369_60 | -
DDPGALA: 2-dehydro-3-deoxy-6-phosphogalactonate aldolase | 2-Dehydro-3-deoxy-D-galactonate 6-phosphate ⇌ Glyceraldehyde 3-phosphate + Pyruvate | cytosol | 4.1.2.21, 4.1.2.55 | k141_700_16 | -
GAPP: Glyceraldehyde-3-phosphate phosphatase | Glyceraldehyde 3-phosphate + H2O → D-Glyceraldehyde + Phosphate | cytosol | - | k141_103_36 | -
ALCD19: Alcohol dehydrogenase (glycerol) | D-Glyceraldehyde + H+ + Nicotinamide adenine dinucleotide - reduced ⇌ Glycerol + Nicotinamide adenine dinucleotide | cytosol | 1.1.1.21, 1.1.1.72 | k141_390_23 or k141_413_22 or k141_42_11 or k141_42_13 or k141_435_48 or k141_720_15 or k141_770_10 or k141_858_24 | -
GLYCDx: Glycerol dehydrogenase | Glycerol + Nicotinamide adenine dinucleotide → Dihydroxyacetone + H+ + Nicotinamide adenine dinucleotide - reduced | cytosol | 1.1.1.6 | k141_18_51 or k141_557_168 or k141_587_28 | -
DHAPT: Dihydroxyacetone phosphotransferase | Dihydroxyacetone + Phosphoenolpyruvate → Dihydroxyacetone phosphate + Pyruvate | cytosol | 2.7.1.121 | (k141_768_16 and k141_768_17) or (k141_768_16 and k141_768_17 and k141_826_14) or (k141_768_16 and k141_768_17 and k141_768_18 and k141_826_13 and k141_826_14) | -
ALKP: Alkaline phosphatase | Dihydroxyacetone phosphate + H2O → Dihydroxyacetone + Phosphate | cytosol | 3.1.3.1, 3.1.3.2 | k141_229_34 or k141_720_35 | -
FCLPA: L-fuculose 1-phosphate aldolase | L-Fuculose 1-phosphate ⇌ Dihydroxyacetone phosphate + L-Lactaldehyde | cytosol | 4.1.2.17 | k141_229_80 or k141_822_76 or k141_85_6 | -
G3PD2: Glycerol-3-phosphate dehydrogenase (NADP) | Glycerol 3-phosphate + Nicotinamide adenine dinucleotide phosphate ⇌ Dihydroxyacetone phosphate + H+ + Nicotinamide adenine dinucleotide phosphate - reduced | cytosol | 1.1.1.94 | k141_875_55 | -
RMPA: Rhamnulose-1-phosphate aldolase | L-Rhamnulose 1-phosphate ⇌ Dihydroxyacetone phosphate + L-Lactaldehyde | cytosol | 4.1.2.19 | k141_18_3 or k141_18_5 | -
TGBPA: Tagatose-bisphosphate aldolase | D-Tagatose 1,6-biphosphate ⇌ Dihydroxyacetone phosphate + Glyceraldehyde 3-phosphate | cytosol | 4.1.2.40 | k141_680_41 or (k141_413_13 and k141_680_34) or (k141_413_13 and k141_709_2) or (k141_680_34 and k141_680_41) or (k141_709_2 and k141_709_3) | -
LCADi: Lactaldehyde dehydrogenase | H2O + L-Lactaldehyde + Nicotinamide adenine dinucleotide → 2 H+ + L-Lactate + Nicotinamide adenine dinucleotide - reduced | cytosol | 1.2.1.22 | k141_23_9 or k141_42_13 or k141_761_51 or k141_826_43 | -
LCARSyi: Lacaldehyde reductase (S-propane-1,2-diol forming) | H+ + L-Lactaldehyde + Nicotinamide adenine dinucleotide phosphate - reduced → (S)-Propane-1,2-diol + Nicotinamide adenine dinucleotide phosphate | cytosol | - | k141_676_12 | -
MCITL2: Methylisocitrate lyase | Methylisocitrate ⇌ Pyruvate + Succinate | cytosol | 4.1.3.30 | k141_170_13 | -
OCOAT2r: 3-oxoacid CoA-transferase (Succinyl-CoA: 3-methylbutanoate) | 3-Methylbutanoic acid + Succinyl-CoA ⇌ Isovaleryl-CoA + Succinate | cytosol | - | k141_362_4 | -
MBCOAi: 3-Methylbutanoyl-CoA:(acceptor) 2,3-oxidoreductase | Flavin adenine dinucleotide oxidized + Isovaleryl-CoA ⇌ 3-Methylbut-2-enoyl-CoA + Flavin adenine dinucleotide reduced | cytosol | 1.3.8.4, 1.3.8.7, 1.3.99.10 | k141_878_72 | -
PPCSCT: Propanoyl-CoA: succinate CoA-transferase | Propanoyl-CoA + Succinate → Propionate (n-C3:0) + Succinyl-CoA | cytosol | 2.8.3.1 | k141_362_4 | -
ACCOAL: Acetate-CoA ligase (ADP-forming) | ATP + Coenzyme A + Propionate (n-C3:0) → ADP + Phosphate + Propanoyl-CoA | cytosol | 6.2.1.13 | k141_85_135 | -
MCITS: 2-methylcitrate synthase | H2O + Oxaloacetate + Propanoyl-CoA → 2-Methylcitrate + Coenzyme A + H+ | cytosol | 2.3.3.5 | k141_604_167 | -
MCITD: 2-methylcitrate dehydratase | 2-Methylcitrate → Cis-2-Methylaconitate + H2O | cytosol | 4.2.1.79 | - | -
MICITDr: 2-methylisocitrate dehydratase | Cis-2-Methylaconitate + H2O ⇌ Methylisocitrate | cytosol | 4.2.1.99 | k141_604_110 or k141_750_19 or k141_761_22 | -
PCNO: Propanoyl-CoA:NADP+ 2-oxidoreductase | Nicotinamide adenine dinucleotide phosphate + Propanoyl-CoA ⇌ H+ + Nicotinamide adenine dinucleotide phosphate - reduced + Propenoyl-CoA | cytosol | 1.3.1.-, 1.3.1.84 | k141_413_22 | -
PTA2: Phosphate acetyltransferase | Phosphate + Propanoyl-CoA → Coenzyme A + Propanoyl phosphate | cytosol | 2.3.1.222, 2.3.1.8 | k141_200_65 or k141_369_110 | -
PPAKr: Propionate kinase | ADP + Propanoyl phosphate ⇌ ATP + Propionate (n-C3:0) | cytosol | 2.7.2.15 | k141_369_109 or k141_667_31 or k141_680_20 | -
MMM: Methylmalonyl-CoA mutase | Succinyl-CoA → (S)-Methylmalonyl-CoA | cytosol | - | k141_362_7 | -
MMCD: Methylmalonyl-CoA decarboxylase | H+ + (S)-Methylmalonyl-CoA → CO2 + Propanoyl-CoA | cytosol | 4.1.1.41, 4.1.1.9 | k141_362_5 | -
MME: Methylmalonyl-CoA epimerase | (R)-Methylmalonyl-CoA ⇌ (S)-Methylmalonyl-CoA | cytosol | 5.1.99.1 | - | -
MMM2: Methylmalonyl-CoA mutase | Succinyl-CoA → (R)-Methylmalonyl-CoA | cytosol | 5.4.99.2 | k141_362_7 | -
GLYK: Glycerol kinase | ATP + Glycerol → ADP + Glycerol 3-phosphate + H+ | cytosol | 2.7.1.30 | k141_18_28 or k141_229_122 or k141_822_73 | -
G3PT: Glycerol-3-phosphatase | Glycerol 3-phosphate + H2O → Glycerol + Phosphate | cytosol | 3.1.3.2, 3.1.3.21 | k141_369_106 or k141_36_3 or k141_604_57 | -
3HCINNMH: 3-hydroxycinnamate hydroxylase | 3-hydroxycinnamic acid + H+ + Nicotinamide adenine dinucleotide - reduced + O2 → 2,3-dihydroxicinnamic acid + H2O + Nicotinamide adenine dinucleotide | cytosol | 1.14.13.127 | k141_720_6 | -
DHCINDO: 2,3-dihydroxycinnamate 1,2-dioxygenase | 2,3-dihydroxicinnamic acid + O2 → H+ + 2-hydroxy-6-ketononatrienedioate | cytosol | 1.13.11.16 | k141_720_7 | -
HKNTDH: 2-hydroxy-6-ketononotrienedioate hydrolase | H2O + 2-hydroxy-6-ketononatrienedioate → Fumarate + H+ + 2-Oxopent-4-enoate | cytosol | 3.7.1.14 | k141_720_8 | -
OP4ENH: 2-oxopent-4-enoate hydratase | H2O + 2-Oxopent-4-enoate → 4-Hydroxy-2-oxopentanoate | cytosol | 4.2.1.80 | k141_720_9 | -
HOPNTAL: 4-hydroxy-2-oxopentanoate aldolase | 4-Hydroxy-2-oxopentanoate → Acetaldehyde + Pyruvate | cytosol | 4.1.2.n4, 4.1.3.39 | k141_720_11 | -
ALDD2x: Aldehyde dehydrogenase (acetaldehyde, NAD) | Acetaldehyde + H2O + Nicotinamide adenine dinucleotide → Acetate + 2 H+ + Nicotinamide adenine dinucleotide - reduced | cytosol | 1.2.1.3, 1.2.1.5 | k141_103_55 or k141_229_4 or k141_42_13 or k141_761_51 or k141_826_43 | -
ALDD2y: Aldehyde dehydrogenase (acetaldehyde, NADP) | Acetaldehyde + H2O + Nicotinamide adenine dinucleotide phosphate → Acetate + 2 H+ + Nicotinamide adenine dinucleotide phosphate - reduced | cytosol | 1.2.1.-, 1.2.1.4, 1.2.1.5 | k141_282_15 or k141_390_17 or k141_390_23 or k141_42_13 or k141_676_12 or k141_761_51 or k141_826_43 | -
3HPPPNH: 3-(3-hydroxy-phenyl)propionate hydroxylase | 3-(3-hydroxy-phenyl)propionate + H+ + Nicotinamide adenine dinucleotide - reduced + O2 → 3-(2,3-Dihydroxyphenyl)propanoate + H2O + Nicotinamide adenine dinucleotide | cytosol | 1.14.13.127 | k141_720_6 | -
HPPPNDO: 2,3-dihydroxypheylpropionate 1,2-dioxygenase | 3-(2,3-Dihydroxyphenyl)propanoate + O2 → H+ + 2-Hydroxy-6-oxonona-2,4-diene-1,9-dioate | cytosol | 1.13.11.16 | k141_720_7 | -
HKNDDH: 2-hydroxy-6-ketonona-2,4-dienedioic acid hydrolase | H2O + 2-Hydroxy-6-oxonona-2,4-diene-1,9-dioate → H+ + 2-Oxopent-4-enoate + Succinate | cytosol | 3.7.1.14 | k141_720_8 | -
AAMYL: Alpha-amylase | 1,4-alpha-D-glucan → Maltohexaose | cytosol | - | k141_667_5 | -
AMALT4: Amylomaltase (maltohexaose) | Maltose + Maltohexaose → D-Glucose + Maltoheptaose | cytosol | 2.4.1.25 | k141_557_74 | -
XYLI2: Xylose isomerase | D-Glucose ⇌ D-Fructose | cytosol | 5.3.1.5 | k141_703_35 | -
HEX7: Hexokinase (D-fructose:ATP) | ATP + D-Fructose → ADP + D-Fructose 6-phosphate + H+ | cytosol | 2.7.1.1, 2.7.1.4 | k141_103_81 or k141_413_17 or k141_720_46 or k141_877_6 | -
ALLULPE: Allulose 6-phosphate epimerase | Allulose 6-phosphate ⇌ D-Fructose 6-phosphate | cytosol | 5.1.3.- | k141_85_116 | -
F6PP: D-fructose 6-phosphate phosphatase | D-Fructose 6-phosphate + H2O → D-Fructose + Phosphate | cytosol | - | k141_209_58 or k141_229_34 or k141_369_106 or k141_604_57 or k141_700_12 | -
M1PD: Mannitol-1-phosphate 5-dehydrogenase | D-Mannitol 1-phosphate + Nicotinamide adenine dinucleotide ⇌ D-Fructose 6-phosphate + H+ + Nicotinamide adenine dinucleotide - reduced | cytosol | 1.1.1.17 | k141_42_4 | -
MAN6PI: Mannose-6-phosphate isomerase | D-Mannose 6-phosphate ⇌ D-Fructose 6-phosphate | cytosol | 5.3.1.8 | k141_554_2 or k141_575_44 | -
SBTPD: Sorbitol-6-phosphate dehydrogenase | Nicotinamide adenine dinucleotide + D-Sorbitol 6-phosphate ⇌ D-Fructose 6-phosphate + H+ + Nicotinamide adenine dinucleotide - reduced | cytosol | 1.1.1.140 | k141_229_44 | -
MLTG5: Maltodextrin glucosidase (maltoheptaose) | H2O + Maltoheptaose → D-Glucose + Maltohexaose | cytosol | 3.2.1.20 | k141_604_61 or k141_688_12 or k141_734_13 | -
MLTG4: Maltodextrin glucosidase (maltohexaose) | H2O + Maltohexaose → D-Glucose + Maltopentaose | cytosol | 3.2.1.20 | k141_604_61 or k141_688_12 or k141_734_13 | -
AMALT3: Amylomaltase (maltopentaose) | Maltose + Maltopentaose → D-Glucose + Maltohexaose | cytosol | 2.4.1.25 | k141_557_74 | -
MLTP2: Maltodextrin phosphorylase (maltohexaose) | Maltohexaose + Phosphate ⇌ D-Glucose 1-phosphate + Maltopentaose | cytosol | 2.4.1.1 | k141_557_75 | -
MLTP1: Maltodextrin phosphorylase (maltopentaose) | Maltopentaose + Phosphate ⇌ D-Glucose 1-phosphate + Maltotetraose | cytosol | 2.4.1.1 | k141_557_75 | -
MLTP3: Maltodextrin phosphorylase (maltoheptaose) | Maltoheptaose + Phosphate ⇌ D-Glucose 1-phosphate + Maltohexaose | cytosol | 2.4.1.1 | k141_557_75 | -
PGMT: Phosphoglucomutase | D-Glucose 1-phosphate ⇌ D-Glucose 6-phosphate | cytosol | 5.4.2.2, 5.4.2.5, 5.4.2.8 | k141_229_34 or k141_243_47 or k141_36_16 or k141_557_169 or k141_575_45 or k141_761_63 or k141_875_51 | -
TRE6PS: Alpha,alpha-trehalose-phosphate synthase (UDP-forming) | D-Glucose 6-phosphate + UDPglucose → H+ + Alpha,alpha'-Trehalose 6-phosphate + UDP | cytosol | 2.4.1.15 | k141_667_32 | -
TRE6PH: Trehalose-6-phosphate hydrolase | H2O + Alpha,alpha'-Trehalose 6-phosphate → D-Glucose 6-phosphate + D-Glucose | cytosol | 3.2.1.122, 3.2.1.93 | k141_688_12 | -
TRE6PP: Trehalose-phosphatase | H2O + Alpha,alpha'-Trehalose 6-phosphate → Phosphate + Trehalose | cytosol | 3.1.3.12 | k141_667_31 or k141_667_32 or k141_680_20 or k141_761_62 | -
MTI: Maltose trehalose isomerase | Trehalose ⇌ Maltose | cytosol | 5.4.99.16 | k141_42_34 or k141_688_12 | -
AMALT1: Amylomaltase (maltotriose) | Maltose + Maltotriose → D-Glucose + Maltotetraose | cytosol | 2.4.1.25 | k141_557_74 | -
AMALT2: Amylomaltase (maltotetraose) | Maltose + Maltotetraose → D-Glucose + Maltopentaose | cytosol | 2.4.1.25 | k141_557_74 | -
MLTG3: Maltodextrin glucosidase (maltopentaose) | H2O + Maltopentaose → D-Glucose + Maltotetraose | cytosol | 3.2.1.20, 3.2.1.74 | k141_604_61 or k141_688_12 or k141_734_13 | -
MLTG2: Maltodextrin glucosidase (maltotetraose) | H2O + Maltotetraose → D-Glucose + Maltotriose | cytosol | - | k141_604_61 or k141_688_12 or k141_734_13 | -
MLTG1: Maltodextrin glucosidase (maltotriose) | H2O + Maltotriose → D-Glucose + Maltose | cytosol | 3.2.1.20 | k141_604_61 or k141_688_12 or k141_734_13 | -
TREH: Alpha,alpha-trehalase | H2O + Trehalose → 2 D-Glucose | cytosol | 3.2.1.28 | k141_529_3 or k141_768_19 | -
TREP | Phosphate + Trehalose → D-Glucose 1-phosphate + D-Glucose | cytosol | - | k141_761_62 | -
UGLT: UDPglucose--hexose-1-phosphate uridylyltransferase | Alpha-D-Galactose 1-phosphate + UDPglucose ⇌ D-Glucose 1-phosphate + UDPgalactose | cytosol | 2.7.7.12 | k141_604_124 | -
UDPG4E: UDPglucose 4-epimerase | UDPglucose ⇌ UDPgalactose | cytosol | 5.1.3.2 | k141_575_52 or k141_604_123 or k141_875_45 | -
AAMYLpp: Alpha-amylase (periplasm) | 1,4-alpha-D-glucan → Maltohexaose | periplasm | - | k141_42_34 | -
AB6PGH: Arbutin 6-phosphate glucohydrolase | Arbutin 6-phosphate + H2O → D-Glucose 6-phosphate + Hydroquinone | cytosol | 3.2.1.86 | k141_103_43 or k141_229_55 or k141_362_24 or k141_39_24 or (k141_103_43 and k141_362_24) | -
ACM6PH: N-acetylmuramate 6-phosphate hydrolase | N-acetylmuramate 6-phosphate + H2O → N-Acetyl-D-glucosamine 6-phosphate + D-Lactate | cytosol | 4.2.1.126 | k141_826_25 | -
AGDC: N-acetylglucosamine-6-phosphate deacetylase | N-Acetyl-D-glucosamine 6-phosphate + H2O → Acetate + D-Glucosamine 6-phosphate | cytosol | 3.5.1.25 | k141_36_5 or k141_680_39 | -
G6PDA: Glucosamine-6-phosphate deaminase | D-Glucosamine 6-phosphate + H2O → D-Fructose 6-phosphate + Ammonium | cytosol | 3.5.99.6 | k141_243_76 or k141_36_6 | -
AMANAPEr: N-acetylmannosamine 6-phosphate epimerase | N-Acetyl-D-mannosamine 6-phosphate ⇌ N-Acetyl-D-glucosamine 6-phosphate | cytosol | 5.1.3.9 | k141_243_5 | -
ACNML: N-Acetylneuraminate lyase | N-Acetylneuraminate → N-Acetyl-D-mannosamine + Pyruvate | cytosol | 4.1.3.3 | k141_243_3 | -
AMANK: N-acetyl-D-mannosamine kinase | N-Acetyl-D-mannosamine + ATP → N-Acetyl-D-mannosamine 6-phosphate + ADP + H+ | cytosol | 2.7.1.60 | k141_243_6 | -
ADNUC: Adenosine hydrolase | Adenosine + H2O → Adenine + D-Ribose | cytosol | 3.2.2.1, 3.2.2.7, 3.2.2.8 | k141_693_30 or k141_736_13 or k141_878_81 | -
RBK: Ribokinase | ATP + D-Ribose → ADP + H+ + Alpha-D-Ribose 5-phosphate | cytosol | 2.7.1.15 | k141_184_6 or k141_708_26 | -
PPM: Phosphopentomutase | Alpha-D-Ribose 1-phosphate ⇌ Alpha-D-Ribose 5-phosphate | cytosol | 5.4.2.2, 5.4.2.7 | k141_243_47 or k141_436_29 or k141_557_37 or k141_575_45 | -
R5PP: Ribose 5-phosphate phosphatase | H2O + Alpha-D-Ribose 5-phosphate → Phosphate + D-Ribose | cytosol | - | k141_229_34 or k141_369_106 or k141_36_3 or k141_604_57 or k141_700_12 | -
ALCD4: Alcohol dehydrogenase (butanol) | Butanol + Nicotinamide adenine dinucleotide ⇌ Butanal + H+ + Nicotinamide adenine dinucleotide - reduced | cytosol | 1.1.1.- | k141_42_11 or k141_435_48 | -
ALDD4: Aldehyde dehydrogenase (butanal, NAD) | Butanal + H2O + Nicotinamide adenine dinucleotide → Butyrate (n-C4:0) + 2 H+ + Nicotinamide adenine dinucleotide - reduced | cytosol | - | k141_761_51 | -
BUTCT: Acetyl-CoA:butyrate-CoA transferase | Acetyl-CoA + Butyrate (n-C4:0) → Acetate + Butanoyl-CoA | cytosol | 2.8.3.8 | k141_369_31 and k141_369_32 | -
ALDD19xr: Aldehyde dehydrogenase (phenylacetaldehyde, NAD) | H2O + Nicotinamide adenine dinucleotide + Phenylacetaldehyde ⇌ 2 H+ + Nicotinamide adenine dinucleotide - reduced + Phenylacetic acid | cytosol | 1.2.1.39, 1.2.1.5 | k141_23_33 or k141_42_13 or k141_761_51 or k141_826_43 | -
ALDD3y: Aldehyde dehydrogenase (propanal, NADP) | H2O + Nicotinamide adenine dinucleotide phosphate + Propanal → 2 H+ + Nicotinamide adenine dinucleotide phosphate - reduced + Propionate (n-C3:0) | cytosol | - | k141_390_23 or k141_42_13 or k141_676_12 | -
ALLK: Allose kinase | D-Allose + ATP → ADP + D-Allose 6-phosphate + H+ | cytosol | 2.7.1.55 | k141_85_117 | -
ALLPI: Allose 6-phosphate isomerase | D-Allose 6-phosphate ⇌ Allulose 6-phosphate | cytosol | 5.3.1.6 | k141_85_110 | -
ALLTAMH: Allantoate amidohydrolase | Allantoate + 2 H2O + 2 H+ → CO2 + 2 Ammonium + (-)-Ureidoglycolate | cytosol | 3.5.3.9 | k141_344_17 or k141_344_18 | -
ALTRH: Altronate hydrolase | D-Altronate → 2-Dehydro-3-deoxy-D-gluconate + H2O | cytosol | 4.2.1.7 | k141_706_7 | -
DDGLK: 2-dehydro-3-deoxygluconokinase | 2-Dehydro-3-deoxy-D-gluconate + ATP → 2-Dehydro-3-deoxy-D-gluconate 6-phosphate + ADP + H+ | cytosol | 2.7.1.178, 2.7.1.45 | k141_184_6 or k141_719_3 or k141_877_6 | -
ARABDI: L-fucose isomerase | D Arabinose ⇌ D-Ribulose | cytosol | 5.3.1.3 | k141_822_74 | -
ARAI: L-arabinose isomerase | L-Arabinose ⇌ L-Ribulose | cytosol | 5.3.1.4, 5.3.1.5 | k141_878_49 | -
RBK_L1: L-ribulokinase (L-ribulose) | ATP + L-Ribulose → ADP + H+ + L-Ribulose 5-phosphate | cytosol | 2.7.1.16 | k141_822_73 or k141_878_48 | -
RBP4E: L-ribulose-phosphate 4-epimerase | L-Ribulose 5-phosphate ⇌ D-Xylulose 5-phosphate | cytosol | 5.1.3.4 | k141_42_22 or k141_557_43 or k141_85_6 or k141_878_50 | -
ASCBPL: L-ascorbate 6-phosphate lactonase | L-ascorbate-6-phosphate + H2O → 3-keto-L-gulonate-6-phosphate + H+ | cytosol | 3.1.1.- | k141_85_12 | -
KG6PDC: 3-keto-L-gulonate 6-phosphate decarboxylase | 3-keto-L-gulonate-6-phosphate + H+ → CO2 + L-Xylulose 5-phosphate | cytosol | 4.1.1.85 | k141_42_24 or k141_85_8 | -
X5PL3E: L-xylulose 5-phosphate 3-epimerase | L-Xylulose 5-phosphate → L-Ribulose 5-phosphate | cytosol | 5.-.-.-, 5.1.3.22 | k141_42_23 or k141_85_7 | -
BGLA1: 6-phospho-beta-glucosidase | 6-Phospho-beta-D-glucosyl-(1,4)-D-glucose + H2O → D-Glucose 6-phosphate + D-Glucose | cytosol | - | k141_103_43 or k141_229_55 or k141_362_24 or k141_39_24 | -
CDGUNPD: 3,5-cyclic-nucleotide phosphodiesterase | Cyclic diguanosine monophosphate + H2O → 5-Phosphoguanylyl(3->5)guanosine + H+ | cytosol | - | k141_103_139 or k141_200_23 or k141_369_30 or k141_575_11 or k141_673_13 or k141_761_32 or k141_770_21 or k141_877_5 or k141_877_9 | -
CINNDO: Cinnamate dioxygenase | Trans-Cinnamate + H+ + Nicotinamide adenine dinucleotide - reduced + O2 → Cis-3-(3-carboxyethenyl)-3,5-cyclohexadiene-1,2-diol + Nicotinamide adenine dinucleotide | cytosol | 1.14.12.19 | k141_858_17 and k141_858_18 and k141_858_19 and k141_858_21 | -
DHCIND: 2,3-dihydroxycinnamate dehydrogenase | Cis-3-(3-carboxyethenyl)-3,5-cyclohexadiene-1,2-diol + Nicotinamide adenine dinucleotide → 2,3-dihydroxicinnamic acid + H+ + Nicotinamide adenine dinucleotide - reduced | cytosol | 1.3.1.87 | k141_858_20 | -
CYTDH: Cytidine hydrolase | Cytidine + H2O → Cytosine + D-Ribose | cytosol | 3.2.2.3, 3.2.2.8 | k141_693_30 or k141_736_13 or k141_878_81 | -
DAPAL: 2,3-diaminopropionate amonnia lyase | 2,3-diaminopropionate + H2O + H+ → 2 Ammonium + Pyruvate | cytosol | 4.3.1.15 | - | -
DC6PH: Diacetylchitobiose-6-phosphate hydrolase | Diacetylchitobiose-6-phosphate + H2O → N-Acetyl-D-glucosamine 6-phosphate + N-Acetyl-D-glucosamine | cytosol | - | k141_103_43 | -
DKGLCNR1: 2,5-diketo-D-gluconate reductase | 2,5-diketo-D-gluconate + H+ + Nicotinamide adenine dinucleotide phosphate - reduced → 2-Dehydro-L-gulonate + Nicotinamide adenine dinucleotide phosphate | cytosol | - | k141_390_24 or k141_714_91 | -
2DGULRGx: 2-Dehydro-L-gulonate reductase to gluconate (NADH) | 2-Dehydro-L-gulonate + H+ + Nicotinamide adenine dinucleotide - reduced → D-Gluconate + Nicotinamide adenine dinucleotide | cytosol | - | k141_703_21 | -
2DGULRGy: 2-Dehydro-L-gulonate reductase to gluconate (NADPH) | 2-Dehydro-L-gulonate + H+ + Nicotinamide adenine dinucleotide phosphate - reduced → D-Gluconate + Nicotinamide adenine dinucleotide phosphate | cytosol | - | k141_703_21 | -
2DGULRx: 2-dehydro-L-gulonate reductase (NADH) | 2-Dehydro-L-gulonate + H+ + Nicotinamide adenine dinucleotide - reduced → L-Idonate + Nicotinamide adenine dinucleotide | cytosol | - | k141_703_21 | -
2DGULRy: 2-dehydro-L-gulonate reductase (NADPH) | 2-Dehydro-L-gulonate + H+ + Nicotinamide adenine dinucleotide phosphate - reduced → L-Idonate + Nicotinamide adenine dinucleotide phosphate | cytosol | - | k141_703_21 | -
DKGLCNR2x: 2,5-diketo-D-gluconate reductase (NADH) | 2,5-diketo-D-gluconate + H+ + Nicotinamide adenine dinucleotide - reduced → 5-Dehydro-D-gluconate + Nicotinamide adenine dinucleotide | cytosol | - | k141_703_21 | -
DKGLCNR2y: 2,5-diketo-D-gluconate reductase (NADPH) | 2,5-diketo-D-gluconate + H+ + Nicotinamide adenine dinucleotide phosphate - reduced → 5-Dehydro-D-gluconate + Nicotinamide adenine dinucleotide phosphate | cytosol | 1.1.1.215 | k141_703_21 | -
DRBK: Deoxyribokinase | ATP + Deoxyribose → 2-Deoxy-D-ribose 5-phosphate + ADP + H+ | cytosol | 2.7.1.15 | k141_184_6 or k141_708_26 | -
DRPA: Deoxyribose-phosphate aldolase | 2-Deoxy-D-ribose 5-phosphate → Acetaldehyde + Glyceraldehyde 3-phosphate | cytosol | 4.1.2.4 | k141_436_31 | -
PPM2: Phosphopentomutase 2 (deoxyribose) | 2-Deoxy-D-ribose 1-phosphate ⇌ 2-Deoxy-D-ribose 5-phosphate | cytosol | 5.4.2.7 | k141_436_29 | -
DTARTD: D(-)-tartrate dehydratase | D-tartrate → H2O + Oxaloacetate | cytosol | 4.2.1.81 | k141_229_112 or k141_554_1 or k141_85_79 | -
F1PP: D-fructose 1-phosphate phosphatase | D-Fructose 1-phosphate + H2O → D-Fructose + Phosphate | cytosol | - | k141_229_34 or k141_369_106 or k141_604_57 or k141_700_12 | -
FCI: L-fucose isomerase | L-Fucose ⇌ L-fuculose | cytosol | 5.3.1.3 | k141_822_74 | -
FCLK: L-fuculokinase | ATP + L-fuculose → ADP + L-Fuculose 1-phosphate + H+ | cytosol | 2.7.1.51 | k141_822_73 | -
FFSD: Beta-fructofuranosidase | H2O + Sucrose 6-phosphate → D-Fructose + D-Glucose 6-phosphate | cytosol | 3.2.1.26 | - | -
FRUK: Fructose-1-phosphate kinase | ATP + D-Fructose 1-phosphate → ADP + D-Fructose 1,6-bisphosphate + H+ | cytosol | 2.7.1.56 | k141_673_22 | -
G2PP: Glycerol-2-phosphate phosphatase | Glycerol 2-phosphate + H2O → Glycerol + Phosphate | cytosol | 3.1.3.19 | k141_858_12 | -
G2PPpp: Glycerol 2-phosphate phosphatase (periplasmic) | Glycerol 2-phosphate + H2O → Glycerol + Phosphate | periplasm | 3.1.3.19 | k141_266_17 or k141_720_35 | -
GALCTD: Galactarate dehydratase | D-Galactarate → 5-Dehydro-4-deoxy-D-glucarate + H2O | cytosol | 4.2.1.42 | k141_18_66 or k141_680_30 | -
GLCRAL: 5-dehydro-4-deoxyglucarate aldolase | 5-Dehydro-4-deoxy-D-glucarate → 2-Hydroxy-3-oxopropanoate + Pyruvate | cytosol | 4.1.2.20 | k141_680_28 | -
HPYRI: Hydroxypyruvate isomerase | Hydroxypyruvate ⇌ 2-Hydroxy-3-oxopropanoate | cytosol | 5.3.1.22 | k141_229_81 or k141_282_6 | -
TRSARr: Tartronate semialdehyde reductase | 2-Hydroxy-3-oxopropanoate + H+ + Nicotinamide adenine dinucleotide - reduced ⇌ (R)-Glycerate + Nicotinamide adenine dinucleotide | cytosol | 1.1.1.60 | k141_282_5 or k141_680_27 | -
GALCTLO: L-galactonate oxidoreductase | L-Galactonate + Nicotinamide adenine dinucleotide → H+ + Nicotinamide adenine dinucleotide - reduced + D-Tagaturonate | cytosol | 1.1.1. | k141_436_54 | -
GUI2: Glucuronate isomerase (D-galacturonate) | D-Galacturonate ⇌ D-Tagaturonate | cytosol | 5.3.1.12 | k141_706_6 | -
TAGURr: Tagaturonate reductase | D-Altronate + Nicotinamide adenine dinucleotide ⇌ H+ + Nicotinamide adenine dinucleotide - reduced + D-Tagaturonate | cytosol | 1.1.1.58 | k141_39_12 | -
GALCTND: Galactonate dehydratase | D-Galactonate → 2-Dehydro-3-deoxy-D-galactonate + H2O | cytosol | 4.2.1.140, 4.2.1.6 | k141_700_17 | -
DDGALK: 2-dehydro-3-deoxygalactonokinase | 2-Dehydro-3-deoxy-D-galactonate + ATP → 2-Dehydro-3-deoxy-D-galactonate 6-phosphate + ADP + H+ | cytosol | 2.7.1.178, 2.7.1.58 | k141_700_15 | -
GALM2pp: Aldose-1-epimerase | Beta D-Galactose → D-Galactose | periplasm | 5.1.3.3 | k141_604_126 | -
GALS3: A-galactosidase (melibiose) | H2O + Melibiose → D-Galactose + D-Glucose | cytosol | 3.2.1.22 | k141_604_61 or k141_734_13 or k141_85_81 | -
GALKr: Galactokinase | ATP + D-Galactose ⇌ ADP + Alpha-D-Galactose 1-phosphate + H+ | cytosol | 2.7.1.6 | k141_575_48 or k141_604_125 | -
GLCRD: Glucarate dehydratase | D-Glucarate → 5-Dehydro-4-deoxy-D-glucarate + H2O | cytosol | 4.2.1.40 | k141_822_88 or k141_822_89 | -
GLTPD: Galactitol-1-phosphate dehydrogenase | Galactitol 1-phosphate + Nicotinamide adenine dinucleotide ⇌ H+ + Nicotinamide adenine dinucleotide - reduced + D-Tagatose 6-phosphate | cytosol | 1.1.1.251 | k141_266_22 or k141_410_32 or k141_575_3 or k141_875_47 | -
PFK_2: Phosphofructokinase | ATP + D-Tagatose 6-phosphate → ADP + H+ + D-Tagatose 1,6-biphosphate | cytosol | 2.7.1.11, 2.7.1.144, 2.7.1.56 | k141_103_32 or k141_18_18 or k141_709_2 | -
HPYRP: 3-phosphohydroxypyruvate phosphatase | 3-Phosphohydroxypyruvate + H2O → Hydroxypyruvate + Phosphate | cytosol | - | k141_103_121 | -
HPYRRx: Hydroxypyruvate reductase (NADH) | H+ + Hydroxypyruvate + Nicotinamide adenine dinucleotide - reduced → (R)-Glycerate + Nicotinamide adenine dinucleotide | cytosol | 1.1.1.26, 1.1.1.29, 1.1.1.81 | k141_362_14 or k141_682_111 or k141_702_4 or k141_703_21 or k141_822_62 | -
HPYRRy: Hydroxypyruvate reductase (NADPH) | H+ + Hydroxypyruvate + Nicotinamide adenine dinucleotide phosphate - reduced → (R)-Glycerate + Nicotinamide adenine dinucleotide phosphate | cytosol | 1.1.1.79, 1.1.1.81 | k141_362_14 or k141_682_111 or k141_703_21 | -
INOSTO: Myo-Inositol:oxygen oxidoreductase | Myo-Inositol + O2 ⇌ D-Glucuronate + H2O + H+ | cytosol | 1.13.99.1 | k141_557_154 | -
GUI1: Glucuronate isomerase (D-glucuronate) | D-Glucuronate ⇌ D-Fructuronate | cytosol | 5.3.1.12 | k141_706_6 | -
MANAO: Mannonate oxidoreductase | D-Mannonate + Nicotinamide adenine dinucleotide ⇌ D-Fructuronate + H+ + Nicotinamide adenine dinucleotide - reduced | cytosol | 1.1.1.57 | k141_32_13 or k141_39_39 | -
LACZ: B-galactosidase | H2O + Lactose → D-Galactose + D-Glucose | cytosol | 3.2.1.108, 3.2.1.23 | k141_175_17 or k141_607_3 or k141_720_3 | -
LACZpp: B-galactosidase | H2O + Lactose → D-Galactose + D-Glucose | periplasm | 3.2.1.108, 3.2.1.23 | k141_175_17 | -
LYXI: Lyxose isomerase | L-Lyxose → L-Xylulose | cytosol | 5.3.1.- | k141_18_4 | -
XYLK2: L-xylulokinase | ATP + L-Xylulose → ADP + H+ + L-Xylulose 5-phosphate | cytosol | 2.7.1.53 | k141_42_25 or k141_878_48 | -
MALDDH: Malate decarboxylating oxidoreductase (decarboxylating) | D-Malate + Nicotinamide adenine dinucleotide → CO2 + Nicotinamide adenine dinucleotide - reduced + Pyruvate | cytosol | 1.1.1.83 | k141_103_108 | -
MANPGH: 2-O-alpha-mannosyl-6-phosphate-D-glycerate hydrolase | H2O + 2(alpha-D-Mannosyl-6-phosphate)-D-glycerate → (R)-Glycerate + D-Mannose 6-phosphate | cytosol | 3.2.1.170 | - | -
MN6PP: Mannose 6-phosphate phosphatase | H2O + D-Mannose 6-phosphate → D-Mannose + Phosphate | cytosol | - | k141_103_36 or k141_209_58 or k141_604_57 or k141_700_12 | -
HEX4: Hexokinase (D-mannose:ATP) | ATP + D-Mannose → ADP + H+ + D-Mannose 6-phosphate | cytosol | 2.7.1.1, 2.7.1.7 | k141_682_25 or k141_720_46 | -
PMANM: Phosphomannomutase | D-Mannose 1-phosphate ⇌ D-Mannose 6-phosphate | cytosol | 5.4.2.8 | k141_243_47 or k141_575_45 | -
METGLCUR: 1-O-Methyl-Beta-D-glucuronidase | H2O + 1-O-methyl-Beta-D-glucuronate → D-Glucuronate + Methanol | cytosol | - | k141_707_81 | -
ALCD1: Alcohol dehydrogenase (methanol) | Methanol + Nicotinamide adenine dinucleotide ⇌ Formaldehyde + H+ + Nicotinamide adenine dinucleotide - reduced | cytosol | 1.1.1.244 | k141_103_41 or k141_42_11 or k141_720_15 | -
MNNH: D-mannonate hydrolyase | D-Mannonate → 2-Dehydro-3-deoxy-D-gluconate + H2O | cytosol | 4.2.1.8 | k141_32_12 | -
OBTFL: 2-Oxobutanoate formate lyase | 2-Oxobutanoate + Coenzyme A → Formate + Propanoyl-CoA | cytosol | 2.3.1.54 | k141_18_56 or k141_858_60 or k141_89_6 or (k141_18_56 and k141_604_55) or (k141_680_19 and k141_89_7) or (k141_89_6 and k141_89_7) or (k141_858_60 and k141_89_6 and k141_89_7) | -
FORCT: Formyl-CoA Transferase | Formyl-CoA(4-) + Oxalate ⇌ Formate + Oxalyl-CoA | cytosol | 2.8.3.16 | k141_672_14 | -
OXCDC: Oxalyl-CoA decarboxylase | H+ + Oxalyl-CoA → CO2 + Formyl-CoA(4-) | cytosol | 4.1.1.8 | k141_672_13 | -
PACCOAE: Ring 1,2-phenylacetyl-CoA epoxidase (NADPH) | H+ + Nicotinamide adenine dinucleotide phosphate - reduced + O2 + Phenylacetyl-CoA → H2O + Nicotinamide adenine dinucleotide phosphate + Ring 1,2-epoxyphenylacetyl-CoA | cytosol | - | k141_604_4 | -
REPHACCOAI: Ring 1,2-epoxyphenylacetyl-CoA isomerase (oxepin-CoA forming) | Ring 1,2-epoxyphenylacetyl-CoA ⇌ 2-oxepin-2(3H)-ylideneacetyl-CoA | cytosol | - | k141_369_78 | -
OXCOAHDH: Oxepin-CoA hydrolase/ 3-oxo-5,6-dehydrosuberyl-CoA semialdehyde dehydrogenase (NADP+) | 2-oxepin-2(3H)-ylideneacetyl-CoA + 2 H2O + Nicotinamide adenine dinucleotide phosphate → 3-oxo-5,6-dehydrosuberyl-CoA + 2 H+ + Nicotinamide adenine dinucleotide phosphate - reduced | cytosol | - | - | -
OXDHCOAT: 3-oxo-5,6-dehydrosuberyl-CoA thiolase | 3-oxo-5,6-dehydrosuberyl-CoA + Coenzyme A → 2,3-dehydroadipyl-CoA + Acetyl-CoA | cytosol | 2.3.1.223 | k141_209_90 or (k141_209_90 and k141_369_78) | -
DHACOAH: 2,3-dehydroadipyl-CoA hydratase | 2,3-dehydroadipyl-CoA + H2O ⇌ (3S)-3-Hydroxyadipyl-CoA | cytosol | 4.2.1.17 | k141_209_91 or k141_369_157 or k141_878_75 | -
ACACCT: Acetyl-CoA:acetoacetyl-CoA transferase | Acetoacetate + Acetyl-CoA → Acetoacetyl-CoA + Acetate | cytosol | 2.8.3.8, 2.8.3.9 | k141_707_2 or (k141_369_31 and k141_369_32) | -
HXCT: Acetyl-CoA:hexanoate-CoA transferase | Acetyl-CoA + Hexanoate (n-C6:0) → Acetate + Hexanoyl-CoA (n-C6:0CoA) | cytosol | 2.8.3.8 | k141_369_31 and k141_369_32 | -
PHYTSpp: Phytase (periplasm) | 6 H2O + Myo-Inositol hexakisphosphate → Myo-Inositol + 6 Phosphate | periplasm | - | k141_682_145 | -
PPDOy: Propane-1,2-diol:NADP+ 1-oxidoreductase | H+ + D-Lactaldehyde + Nicotinamide adenine dinucleotide phosphate - reduced → (R)-Propane-1,2-diol + Nicotinamide adenine dinucleotide phosphate | cytosol | 1.1.1 | k141_390_24 or k141_676_12 | -
PPPNDO: Phenylpropanoate Dioxygenase | H+ + Nicotinamide adenine dinucleotide - reduced + O2 + Phenylpropanoate → Cis-3-(3-carboxyethyl)-3,5-cyclohexadiene-1,2-diol + Nicotinamide adenine dinucleotide | cytosol | 1.14.12.19 | k141_858_17 and k141_858_18 and k141_858_19 and k141_858_21 | -
DHPPD: 2,3-dihydroxyphenylpropionate dehydrogenase | Cis-3-(3-carboxyethyl)-3,5-cyclohexadiene-1,2-diol + Nicotinamide adenine dinucleotide → 3-(2,3-Dihydroxyphenyl)propanoate + H+ + Nicotinamide adenine dinucleotide - reduced | cytosol | 1.3.1.87 | k141_858_20 | -
R5PPpp: Ribose 5-phosphate phosphatase | H2O + Alpha-D-Ribose 5-phosphate → Phosphate + D-Ribose | periplasm | - | k141_266_17 or k141_720_35 | -
RMI: L-rhamnose isomerase | L-Rhamnose ⇌ L-Rhamnulose | cytosol | 5.3.1.14 | k141_18_4 | -
RMK: Rhamnulokinase | ATP + L-Rhamnulose → ADP + H+ + L-Rhamnulose 1-phosphate | cytosol | 2.7.1.5 | k141_18_5 | -
RU5PP: Ribulose-5-Phosphate Phosphatase | H2O + D-Ribulose 5-phosphate → Phosphate + D-Ribulose | cytosol | - | k141_369_106 | -
SUCR: Sucrose hydrolyzing enzyme | H2O + Sucrose → D-Fructose + D-Glucose | cytosol | 2.4.1.10, 2.4.1.4, 2.4.1.9, 3.2.1.10, 3.2.1.20, 3.2.1.26, 3.2.1.48 | k141_688_12 | -
TAG1PK: D Tagatose 1 phosphate kinase | ATP + D-Tagatose-1-phosphate → ADP + 3 H+ + D-Tagatose 1,6-biphosphate | cytosol | - | k141_103_32 | -
TARTD: L(+)-tartrate dehydratase | L-tartrate → H2O + Oxaloacetate | cytosol | 4.2.1.32 | k141_607_17 and k141_607_18 | -
TAUDO: Taurine dioxygenase | 2-Oxoglutarate + O2 + Taurine → Aminoacetaldehyde + CO2 + H+ + Sulfite + Succinate | cytosol | 1.14.11.17 | k141_720_23 | -
TREHpp: Alpha,alpha-trehalase (periplasm) | H2O + Trehalose → 2 D-Glucose | periplasm | 3.2.1.28 | k141_768_19 | -
UACGALPpp: UDP-N-acetyl-D-galactosamine pyrophosphohydrolase (periplasm) | H2O + UDP-N-acetyl-D-galactosamine → N-Acetyl-D-galactosamine 1-phosphate + 2 H+ + UMP | periplasm | 3.6.1.45 | k141_692_3 | -
ACGAL1PPpp: N-acetyl-D-galactosamine 1-phosphatase (periplasm) | N-Acetyl-D-galactosamine 1-phosphate + H2O → N-Acetyl-D-galactosamine + Phosphate | periplasm | 3.1.3.10 | - | -
UACGAMPpp: UDP-N-acetyl-D-glucosamine pyrophosphohydrolase (periplasm) | H2O + UDP-N-acetyl-D-glucosamine → N-Acetyl-D-glucosamine 1-phosphate + 2 H+ + UMP | periplasm | 3.6.1.45 | k141_692_3 | -
UDPGALPpp: UDPgalactose pyrophosphohydrolase | H2O + UDPgalactose → Alpha-D-Galactose 1-phosphate + 2 H+ + UMP | periplasm | 3.6.1.45 | k141_692_3 | -
GAL1PPpp: D-galactose 1-phosphatase | Alpha-D-Galactose 1-phosphate + H2O → D-Galactose + Phosphate | periplasm | 3.1.3.94 | k141_682_132 | -
UDPGPpp: UDPglucose pyrophosphohydrolase | H2O + UDPglucose → D-Glucose 1-phosphate + 2 H+ + UMP | periplasm | 3.6.1.45, 3.6.1.8, 3.6.1.9 | k141_692_3 | -
UGLCURPpp: UDP-D-glucuronate pyrophosphohydrolase (periplasm) | H2O + UDP-D-glucuronate → D-Glucuronate 1-phosphate + 2 H+ + UMP | periplasm | - | k141_692_3 | -
URIH: Uridine hydrolase | H2O + Uridine → D-Ribose + Uracil | cytosol | 3.2.2.3 | k141_693_30 or k141_736_13 or k141_878_81 | -
VCOAD: Acyl-CoA dehydrogenase (pentanoyl-CoA) | Flavin adenine dinucleotide oxidized + Pentanoyl-CoA ⇌ Flavin adenine dinucleotide reduced + Pent-2-enoyl-CoA | cytosol | - | k141_714_80 or k141_878_72 | -
XYLI1: Xylose isomerase | D-Xylose ⇌ D-Xylulose | cytosol | 5.3.1.5 | k141_703_35 | -
XYLK: Xylulokinase | ATP + D-Xylulose → ADP + H+ + D-Xylulose 5-phosphate | cytosol | 2.7.1.17 | k141_703_34 or k141_878_48 | -
GGGABADr: Gamma-glutamyl-gamma aminobutyric acid dehydrogenase | Gamma-glutamyl-gamma-butyraldehyde + H2O + Nicotinamide adenine dinucleotide phosphate ⇌ Gamma-glutamyl-gamma aminobutyric acid + 2 H+ + Nicotinamide adenine dinucleotide phosphate - reduced | cytosol | 1.2.1.- | k141_761_51 | -
GGGABAH: Gamma-glutamyl-gamma-aminobutyric acid hydrolase | Gamma-glutamyl-gamma aminobutyric acid + H2O → 4-Aminobutanoate + L-Glutamate | cytosol | 3.5.1.94 | k141_761_49 | -
GGPTRCS: Gamma glutamyl putrescine synthase | ATP + L-Glutamate + Putrescine → ADP + Gamma-glutamyl-putrescine + H+ + Phosphate | cytosol | 6.3.1.11 | k141_761_48 | -
GGPTRCO: Gamma glutamyl putrescine oxidase | Gamma-glutamyl-putrescine + H2O + O2 → Gamma-glutamyl-gamma-butyraldehyde + Hydrogen peroxide + Ammonium | cytosol | - | k141_761_52 | -

Genes: k141_18_29, k141_390_23, k141_703_21, k141_720_9, k141_720_6, k141_229_120, k141_822_31, k141_667_5, k141_42_34, k141_103_43, k141_229_55, k141_362_24, k141_39_24, k141_707_2, k141_369_31, k141_369_32, k141_85_135, k141_826_25, k141_243_3, k141_693_30, k141_736_13, k141_878_81, k141_36_5, k141_680_39, k141_103_41, k141_42_11, k141_720_15, k141_413_22, k141_42_13, k141_435_48, k141_770_10, k141_858_24, k141_23_33, k141_761_51, k141_826_43, k141_103_55, k141_229_4, k141_282_15, k141_390_17, k141_676_12, k141_229_34, k141_720_35, k141_85_117, k141_85_110, k141_344_17, k141_344_18, k141_85_116, k141_706_7, k141_557_74, k141_243_5, k141_243_6, k141_822_74, k141_878_49, k141_85_12, k141_103_139, k141_200_23, k141_369_30, k141_575_11, k141_673_13, k141_761_32, k141_770_21, k141_877_5, k141_877_9, k141_858_17, k141_858_18, k141_858_19, k141_858_21, k141_700_15, k141_184_6, k141_719_3, k141_877_6, k141_700_16, k141_209_91, k141_369_157, k141_878_75, k141_768_16, k141_768_17, k141_826_14, k141_768_18, k141_826_13, k141_858_20, k141_720_7, k141_369_60, k141_390_24, k141_714_91, k141_708_26, k141_436_31, k141_229_112, k141_554_1, k141_85_79, k141_369_106, k141_604_57, k141_700_12, k141_209_58, k141_822_73, k141_229_80, k141_822_76, k141_85_6, k141_672_14, k141_673_22, k141_858_12, k141_266_17, k141_875_55, k141_36_3, k141_243_76, k141_36_6, k141_682_132, k141_18_66, k141_680_30, k141_436_54, k141_700_17, k141_575_48, k141_604_125, k141_604_126, k141_604_61, k141_734_13, k141_85_81, k141_103_36, k141_761_49, k141_761_52, k141_761_48, k141_680_28, k141_822_88, k141_822_89, k141_266_22, k141_410_32, k141_575_3, k141_875_47, k141_18_51, k141_557_168, k141_587_28, k141_18_28, k141_229_122, k141_557_97, k141_683_32, k141_706_6, k141_682_25, k141_720_46, k141_103_81, k141_413_17, k141_720_8, k141_720_11, k141_229_81, k141_282_6, k141_103_121, k141_362_14, k141_682_111, k141_702_4, k141_822_62, k141_557_154, k141_42_24, k141_85_8, k141_175_17, k141_607_3, k141_720_3, k141_23_9, k141_822_77, k141_18_4, k141_42_4, k141_103_108, k141_554_2, k141_575_44, k141_32_13, k141_39_39, k141_878_72, k141_170_13, k141_604_167, k141_707_81, k141_604_110, k141_750_19, k141_761_22, k141_688_12, k141_557_75, k141_362_5, k141_362_7, k141_32_12, k141_18_56, k141_858_60, k141_89_6, k141_604_55, k141_680_19, k141_89_7, k141_362_4, k141_672_13, k141_209_90, k141_369_78, k141_604_4, k141_103_32, k141_18_18, k141_709_2, k141_243_47, k141_36_16, k141_557_169, k141_575_45, k141_761_63, k141_875_51, k141_682_145, k141_369_109, k141_667_31, k141_680_20, k141_436_29, k141_557_37, k141_200_65, k141_369_110, k141_878_48, k141_42_22, k141_557_43, k141_878_50, k141_18_5, k141_18_3, k141_229_44, k141_39_12, k141_607_17, k141_607_18, k141_720_23, k141_680_41, k141_413_13, k141_680_34, k141_709_3, k141_667_32, k141_761_62, k141_529_3, k141_768_19, k141_282_5, k141_680_27, k141_692_3, k141_575_52, k141_604_123, k141_875_45, k141_604_124, k141_714_80, k141_42_23, k141_85_7, k141_703_35, k141_703_34, k141_42_25